Glycerophospholipid metabolism in Propionibacterium acidifaciens
Subsystem of 556499.3 (emmamglass/ProbioticsAndWomensHealth), a genome-scale metabolic model of Propionibacterium acidifaciens. It holds 14 reactions and 16 genes.
The model file names no subsystems; reactions are grouped by the subsystem or pathway that their identifiers have in BiGG, VMH, KEGG or MetaCyc, so a group may be only a fragment of its pathway.
Gene identifiers with a prefix, such as pacd:EGX94_08940, appear to be sequence matches in KEGG and can belong to other species.

reaction | equation | compartment | EC | gene rule | PMID
rxn15545_c: Sn-Glycerol-1-Phosphate:Nad 2-Oxidoreductase | DL-Glyceryl 1-phosphate + NAD <=> NADH + H+ + Glycerone-phosphate | cytosol | 1.1.1.261 | pacd:EGX94_08940 | -
rxn15546_c: Sn-Glycerol-1-Phosphate:Nadp 2-Oxidoreductase | NADP + DL-Glyceryl 1-phosphate <=> NADPH + H+ + Glycerone-phosphate | cytosol | 1.1.1.261 | pacd:EGX94_08940 | -
rxn28327_c: RXN-6841 | FAD + Glycerol-3-phosphate <=> FADH2 + Glycerone-phosphate | cytosol | 1.1.5.3, 1.1.99.5 | pacd:EGX94_11055 or pacd:EGX94_07160 or pacd:EGX94_11060 or azr:CJ010_04080 or pacd:EGX94_11050 | -
rxn37873_c: 1.1.1.8-RXN | NAD + Glycerol-3-phosphate <=> NADH + H+ + Glycerone-phosphate | cytosol | 1.1.1.8, 1.1.1.94 | pacd:EGX94_00925 | -
rxn31786_c: Glycerol-3-Phosphate Dehydrogenase (Nad(P)+)-(Nadp) | NADP + Glycerol-3-phosphate <=> NADPH + H+ + Glycerone-phosphate | cytosol | 1.1.1.94 | pacd:EGX94_00925 | -
rxn29959_c: Glycerophosphodiester phosphodiesterase (Glycerophosphoethanolamine) | Glycerophosphoethanolamine + H2O => Aminoethanol + H+ + Glycerol-3-phosphate | cytosol | 3.1.4.2, 3.1.4.46 | pacd:EGX94_00040 or pacd:EGX94_07425 | -
rxn06045_c: CDPdiacylglycerol:sn-glycerol-3-phosphate 3-phosphatidyltransferase | Glycerol-3-phosphate + CDP-diacylglycerol <=> Phosphatidylglycerophosphate + CMP + H+ | cytosol | 2.7.8.5 | pacd:EGX94_10960 or pacd:EGX94_01030 | -
rxn00621_c: CTP:sn-glycerol-3-phosphate cytidylyltransferase | CTP + Glycerol-3-phosphate <=> CDPglycerol + PPi | cytosol | 2.7.7.39 | pacd:EGX94_08785 | -
rxn06086_c: Phosphatidylethanolamine phosphatidohydrolase | Phosphatidylethanolamine + H2O <=> H+ + Aminoethanol + 1,2-diacyl-sn-glycerol 3-phosphate | cytosol | 3.1.4.4 | fsi:Flexsi_0525 | -
rxn05963_c: Phosphatidylcholine phosphatidohydrolase | Lecithin + H2O <=> H+ + Choline + 1,2-diacyl-sn-glycerol 3-phosphate | cytosol | 3.1.4.4 | fsi:Flexsi_0525 | -
rxn06043_c: CTP:phosphatidate cytidyltransferase | CTP + 1,2-diacyl-sn-glycerol 3-phosphate <=> PPi + CDP-diacylglycerol | cytosol | 2.7.7.41 | pacd:EGX94_10335 | -
rxn33398_c: Sn-Glycero-3-Phosphocholine Glycerophosphohydrolase | Glycerophosphocholine + H2O => Choline + H+ + Glycerol-3-phosphate | cytosol | 3.1.4.2, 3.1.4.46 | pacd:EGX94_00040 or pacd:EGX94_07425 | -
rxn07267_c: cardiolipin synthase | 2 Phosphatidylglycerol <=> Cardiolipin + Glycerol | cytosol | 2.7.8.- | pacd:EGX94_10520 | -
rxn03114_c: Geranylgeranyl Diphosphate:Sn-3-O-(Geranylgeranyl)Glycerol 1-Phosphate Geranylgeranyltransferase | sn-3-O-(Geranylgeranyl)glycerol 1-phosphate + Geranylgeranyl diphosphate => 2,3-Bis-O-(geranylgeranyl)glycerol 1-phosphate + PPi + H+ | cytosol | 2.5.1.42 | pacd:EGX94_11605 | -